A KEGG organism pathway
Organism: Chloracidobacterium sp. MS 40/45 (Prokaryotes > Bacteria > Acidobacteriota > Chloracidobacterium) (part 3 of 7)
Genes are placed on KEGG's reference pathway by orthology. The organism may not use every step.

## Reaction sequence 31
4. [Glycine cleavage system H]-N6-octanoyl-L-lysine <=> Dihydrolipoylprotein. [Glycine cleavage system H]-N6-octanoyl-L-lysine + [Fe-S] cluster scaffold protein carrying a [4Fe-4S]2+ cluster + 2 S-Adenosyl-L-methionine + 2 Reduced [2Fe-2S] ferredoxin + 8 H+ <=> Dihydrolipoylprotein + [Fe-S] cluster scaffold protein + 2 Hydrogen sulfide + 4 Fe2+ + 2 L-Methionine + 2 5'-Deoxyadenosine + 2 Oxidized [2Fe-2S] ferredoxin (R12424, EC 2.8.1.8). Catalysed by lipoyl synthase: lipA.

## Reaction sequence 32
1. L-Glutamate <=> L-Glutamyl 5-phosphate. ATP + L-Glutamate <=> ADP + L-Glutamyl 5-phosphate (R00239, EC 2.7.2.11). Catalysed by glutamate 5-kinase: proB (J8C02_13210).
2. L-Glutamyl 5-phosphate <=> L-Glutamate 5-semialdehyde. L-Glutamate 5-semialdehyde + Orthophosphate + NADP+ <=> L-Glutamyl 5-phosphate + NADPH + H+ (R03313, EC 1.2.1.41). Catalysed by glutamate-5-semialdehyde dehydrogenase: J8C02_11405.
3. L-Glutamate 5-semialdehyde <=> (S)-1-Pyrroline-5-carboxylate. L-Glutamate 5-semialdehyde <=> (S)-1-Pyrroline-5-carboxylate + H2O (R03314). Non-enzymatic.
4. (S)-1-Pyrroline-5-carboxylate <=> L-Proline. L-Proline + NADP+ <=> (S)-1-Pyrroline-5-carboxylate + NADPH + H+ (R01251, EC 1.5.1.2). Catalysed by pyrroline-5-carboxylate reductase: proC (J8C02_14910).

## Reaction sequence 33
1. Pyruvate + Thiamin diphosphate => 2-(alpha-Hydroxyethyl)thiamine diphosphate. Pyruvate + Thiamin diphosphate <=> 2-(alpha-Hydroxyethyl)thiamine diphosphate + CO2 (R00014, EC 1.2.4.1). Catalysed by pyruvate dehydrogenase E1 component: aceE (J8C02_05650).
2. 2-(alpha-Hydroxyethyl)thiamine diphosphate + Enzyme N6-(lipoyl)lysine <=> [Dihydrolipoyllysine-residue acetyltransferase] S-acetyldihydrolipoyllysine + Thiamin diphosphate (R03270, EC 1.2.4.1). Catalysed by pyruvate dehydrogenase E1 component: aceE.
3. [Dihydrolipoyllysine-residue acetyltransferase] S-acetyldihydrolipoyllysine => Acetyl-CoA + Enzyme N6-(dihydrolipoyl)lysine. Acetyl-CoA + Enzyme N6-(dihydrolipoyl)lysine <=> CoA + [Dihydrolipoyllysine-residue acetyltransferase] S-acetyldihydrolipoyllysine (R02569, EC 2.3.1.12). Catalysed by pyruvate dehydrogenase E2 component (dihydrolipoyllysine-residue acetyltransferase): sucB (J8C02_03630).
- Alternative to steps 1-3: Pyruvate <=> Acetyl-CoA. Pyruvate + CoA + NAD+ <=> Acetyl-CoA + CO2 + NADH + H+ (R00209, EC 1.2.1.104). Catalysed by pyruvate dehydrogenase E1 component: aceE; dihydrolipoyl dehydrogenase: lpdA; pyruvate dehydrogenase E2 component (dihydrolipoyllysine-residue acetyltransferase): sucB. Alternatively: 2 Reduced ferredoxin + Acetyl-CoA + CO2 + 2 H+ <=> 2 Oxidized ferredoxin + Pyruvate + CoA (R01196, EC 1.2.7.11). Catalysed by 2-oxoglutarate/2-oxoacid ferredoxin oxidoreductase subunit alpha: J8C02_14335; 2-oxoglutarate/2-oxoacid ferredoxin oxidoreductase subunit beta: J8C02_14330.
4. Enzyme N6-(dihydrolipoyl)lysine <=> Enzyme N6-(lipoyl)lysine. Reaction R07618 (lpdA), as in step 6 of reaction sequence 3.

## Reaction sequence 34
1. Phosphatidylethanolamine <=> Phosphatidyl-N-methylethanolamine. S-Adenosyl-L-methionine + Phosphatidylethanolamine <=> S-Adenosyl-L-homocysteine + Phosphatidyl-N-methylethanolamine (R02056, EC 2.1.1.17). Catalysed by phosphatidylethanolamine/phosphatidyl-N-methylethanolamine N-methyltransferase: J8C02_06740.
2. Phosphatidyl-N-methylethanolamine <=> Phosphatidyl-N-dimethylethanolamine. S-Adenosyl-L-methionine + Phosphatidyl-N-methylethanolamine <=> S-Adenosyl-L-homocysteine + Phosphatidyl-N-dimethylethanolamine (R03424, EC 2.1.1.71). Catalysed by phosphatidylethanolamine/phosphatidyl-N-methylethanolamine N-methyltransferase: J8C02_06740.
3. Phosphatidyl-N-dimethylethanolamine <=> Phosphatidylcholine. S-Adenosyl-L-methionine + Phosphatidyl-N-dimethylethanolamine <=> S-Adenosyl-L-homocysteine + Phosphatidylcholine (R01320, EC 2.1.1.71). Catalysed by phosphatidylethanolamine/phosphatidyl-N-methylethanolamine N-methyltransferase: J8C02_06740.

## Reaction sequence 35
1. Phosphatidate <=> CDP-diacylglycerol. CTP + Phosphatidate <=> Diphosphate + CDP-diacylglycerol (R01799, EC 2.7.7.41). Catalysed by phosphatidate cytidylyltransferase: J8C02_07055.
2. CDP-diacylglycerol <=> Phosphatidylserine. CDP-diacylglycerol + L-Serine <=> CMP + Phosphatidylserine (R01800, EC 2.7.8.8). Catalysed by CDP-diacylglycerol---serine O-phosphatidyltransferase: J8C02_01910.
3. Phosphatidylserine <=> Phosphatidylethanolamine. Phosphatidylserine <=> Phosphatidylethanolamine + CO2 (R02055, EC 4.1.1.65). Catalysed by phosphatidylserine decarboxylase: J8C02_01915.

## Reaction sequence 36
1. L-Serine <=> O-Acetyl-L-serine. L-Serine + Acetyl-CoA <=> O-Acetyl-L-serine + CoA (R00586, EC 2.3.1.30). Catalysed by serine O-acetyltransferase: J8C02_10075.
2. O-Acetyl-L-serine + Hydrogen sulfide <=> L-Cysteine. O-Acetyl-L-serine + Hydrogen sulfide <=> L-Cysteine + Acetate (R00897, EC 2.5.1.47). Catalysed by cysteine synthase: J8C02_03800.

## Reaction sequence 37
1. alpha-D-Galactose <=> alpha-D-Galactose 1-phosphate. ATP + alpha-D-Galactose <=> ADP + alpha-D-Galactose 1-phosphate (R01092, EC 2.7.1.6). Catalysed by galactokinase: galK (J8C02_14445).
2. alpha-D-Galactose 1-phosphate <=> UDP-alpha-D-galactose. UDP-glucose + alpha-D-Galactose 1-phosphate <=> D-Glucose 1-phosphate + UDP-alpha-D-galactose (R00955, EC 2.7.7.12). Catalysed by UDPglucose--hexose-1-phosphate uridylyltransferase: galT (J8C02_13185).

## Reaction sequence 38
1. Acetyl-CoA <=> Acetyl phosphate. Acetyl-CoA + Orthophosphate <=> CoA + Acetyl phosphate (R00230, EC 2.3.1.8). Catalysed by phosphate acetyltransferase: pta (J8C02_09385).
2. Acetyl phosphate <=> Acetate. ATP + Acetate <=> ADP + Acetyl phosphate (R00315, EC 2.7.2.1). Catalysed by acetate kinase: J8C02_12500.

## Reaction sequence 39
1. (S)-Malate <=> Pyruvate + CO2. (S)-Malate + NADP+ <=> Pyruvate + CO2 + NADPH + H+ (R00216, EC 1.1.1.40). Catalysed by malate dehydrogenase (oxaloacetate-decarboxylating)(NADP+): J8C02_05500.
2. Pyruvate <=> Phosphoenolpyruvate. ATP + Pyruvate + Orthophosphate <=> AMP + Phosphoenolpyruvate + Diphosphate (R00206, EC 2.7.9.1). Catalysed by pyruvate, orthophosphate dikinase: J8C02_08060.

## Reaction sequence 40
1. GDP-mannose <=> GDP-4-dehydro-6-deoxy-D-mannose. GDP-mannose <=> GDP-4-dehydro-6-deoxy-D-mannose + H2O (R00888, EC 4.2.1.47). Catalysed by GDPmannose 4,6-dehydratase: gmd (J8C02_10990).
2. GDP-4-dehydro-6-deoxy-D-mannose <=> GDP-L-fucose. GDP-L-fucose + NADP+ <=> GDP-4-dehydro-6-deoxy-D-mannose + NADPH + H+ (R05692, EC 1.1.1.271). Catalysed by GDP-L-fucose synthase: J8C02_10995.

## Reaction sequence 41 (genes listed for only part of it)
1. Acetyl-CoA <=> Pyruvate. Reaction R01196 (J8C02_14335, J8C02_14330), as in the alternative to steps 1-3 of reaction sequence 33.
2. Pyruvate <=> Phosphoenolpyruvate. ATP + Pyruvate + H2O <=> AMP + Phosphoenolpyruvate + Orthophosphate (R00199, EC 2.7.9.2). Catalysed by pyruvate, water dikinase: J8C02_13470. Alternatively: Reaction R00206 (J8C02_08060), as in step 2 of reaction sequence 39.
3. Phosphoenolpyruvate <=> Oxaloacetate. Orthophosphate + Oxaloacetate <=> H2O + Phosphoenolpyruvate + CO2 (R00345, EC 4.1.1.31). Catalysed by phosphoenolpyruvate carboxylase: J8C02_11020.
4. Oxaloacetate <=> (S)-Malate. Reaction R00342 (mdh), as in step 10 of reaction sequence 3.
5. (S)-Malate <=> Fumarate. Reaction R01082 (J8C02_08350, J8C02_01650), as in step 9 of reaction sequence 3.
6. Fumarate <=> Succinate. Reaction R02164 (sdhA, sdhB, J8C02_02705), as in step 8 of reaction sequence 3.
7. Succinate <=> Succinyl-CoA. Reaction R00405 (sucD, J8C02_05715, sucC), as in step 7 of reaction sequence 3.
8. Succinyl-CoA <=> 2-Oxoglutarate. Reaction R01197 (J8C02_14335, J8C02_14330), as in the alternative to steps 4-5 of reaction sequence 3.
9. 2-Oxoglutarate <=> Isocitrate. Reaction R00267 (J8C02_09355), as in step 3 of reaction sequence 3.
10. Isocitrate <=> cis-Aconitate. Reaction R01900 (acnA), as in step 2 of reaction sequence 3.
11. cis-Aconitate <=> Citrate. Reaction R01325 (acnA), as in step 2 of reaction sequence 3.
12. Citrate <=> (3S)-Citryl-CoA. ATP + Citrate + CoA <=> ADP + Orthophosphate + (3S)-Citryl-CoA (R01322, EC 6.2.1.18). Catalysed by citryl-CoA synthetase large subunit: J8C02_05720.
13. (3S)-Citryl-CoA <=> Oxaloacetate + Acetyl-CoA. Reaction R00354. No gene is listed for this step.

## Reaction sequence 42 (genes listed for only part of it)
1. CO2 + D-Ribulose 1,5-bisphosphate <=> 3-Phospho-D-glycerate. Reaction R00024. No gene is listed for this step.
2. 3-Phospho-D-glycerate <=> 3-Phospho-D-glyceroyl phosphate. Reaction R01512 (J8C02_03595), as in step 7 of reaction sequence 6.
3. 3-Phospho-D-glyceroyl phosphate <=> D-Glyceraldehyde 3-phosphate. Reaction R01061 (gap), as in step 6 of reaction sequence 6.
4. D-Glyceraldehyde 3-phosphate <=> Glycerone phosphate. Reaction R01015 (J8C02_10765), as in step 5 of reaction sequence 6.
5. D-Glyceraldehyde 3-phosphate + Glycerone phosphate <=> D-Fructose 1,6-bisphosphate. Reaction R01068 (J8C02_08530), as in step 4 of reaction sequence 6.
6. D-Fructose 1,6-bisphosphate <=> D-Fructose 6-phosphate. Reaction R00762 (J8C02_13565, glpX), as in step 8 of reaction sequence 10.
7. D-Fructose 6-phosphate + D-Glyceraldehyde 3-phosphate <=> D-Erythrose 4-phosphate + D-Xylulose 5-phosphate. Reaction R01067 (tkt), as in step 8 of reaction sequence 4.
8. D-Erythrose 4-phosphate + Glycerone phosphate <=> Sedoheptulose 1,7-bisphosphate. Sedoheptulose 1,7-bisphosphate <=> Glycerone phosphate + D-Erythrose 4-phosphate (R01829, EC 4.1.2.13). Catalysed by fructose-bisphosphate aldolase, class I: J8C02_08530.
9. From the product of step 7: D-Erythrose 4-phosphate + D-Fructose 6-phosphate <=> Sedoheptulose 7-phosphate + D-Glyceraldehyde 3-phosphate. Reaction R08575 (J8C02_06295), as in step 7 of reaction sequence 4.
10. From the product of step 8: Sedoheptulose 1,7-bisphosphate <=> Sedoheptulose 7-phosphate. Sedoheptulose 1,7-bisphosphate + H2O <=> Sedoheptulose 7-phosphate + Orthophosphate (R01845, EC 3.1.3.11, 3.1.3.37). Catalysed by fructose-1,6-bisphosphatase II / sedoheptulose-1,7-bisphosphatase: glpX.
11. Sedoheptulose 7-phosphate + D-Glyceraldehyde 3-phosphate <=> D-Ribose 5-phosphate + D-Xylulose 5-phosphate. Reaction R01641 (tkt), as in step 6 of reaction sequence 4.
12. D-Ribose 5-phosphate <=> D-Ribulose 5-phosphate. Reaction R01056 (rpiB), as in step 5 of reaction sequence 4.
13. From the product of step 11: D-Xylulose 5-phosphate <=> D-Ribulose 5-phosphate. Reaction R01529 (J8C02_06860), as in step 4 of reaction sequence 4.
14. D-Ribulose 5-phosphate <=> D-Ribulose 1,5-bisphosphate. Reaction R01523. No gene is listed for this step.

## Reaction sequence 43 (genes listed for only part of it)
1. Acetyl-CoA <=> Malonyl-CoA. Reaction R00742 (accC, J8C02_01430, J8C02_02530, accB), as in step 1 of reaction sequence 28.
2. Malonyl-CoA <=> 3-Oxopropanoate. 3-Oxopropanoate + CoA + NADP+ <=> Malonyl-CoA + NADPH + H+ (R00740, EC 1.2.1.75). Catalysed by malonyl-CoA reductase / 3-hydroxypropionate dehydrogenase (NADP+): J8C02_13405.
3. 3-Oxopropanoate <=> 3-Hydroxypropanoate. 3-Hydroxypropanoate + NADP+ <=> 3-Oxopropanoate + NADPH + H+ (R09289, EC 1.1.1.298). Catalysed by malonyl-CoA reductase / 3-hydroxypropionate dehydrogenase (NADP+): J8C02_13405.
4. 3-Hydroxypropanoate <=> 3-Hydroxypropionyl-CoA. 3-Hydroxypropionyl-CoA + Diphosphate + AMP <=> 3-Hydroxypropanoate + CoA + ATP (R09286, EC 6.2.1.36). Catalysed by acrylyl-CoA reductase (NADPH) / 3-hydroxypropionyl-CoA dehydratase / 3-hydroxypropionyl-CoA synthetase: J8C02_11660.
5. 3-Hydroxypropionyl-CoA <=> Propenoyl-CoA. 3-Hydroxypropionyl-CoA <=> Propenoyl-CoA + H2O (R03045, EC 4.2.1.116, 4.2.1.17). Catalysed by 3-hydroxyacyl-CoA dehydrogenase / enoyl-CoA hydratase / 3-hydroxybutyryl-CoA epimerase: J8C02_11415; acrylyl-CoA reductase (NADPH) / 3-hydroxypropionyl-CoA dehydratase / 3-hydroxypropionyl-CoA synthetase: J8C02_11660.
6. Propenoyl-CoA <=> Propanoyl-CoA. Propanoyl-CoA + NADP+ <=> Propenoyl-CoA + NADPH + H+ (R00919, EC 1.3.1.84). Catalysed by acrylyl-CoA reductase (NADPH) / 3-hydroxypropionyl-CoA dehydratase / 3-hydroxypropionyl-CoA synthetase: J8C02_11660.
7. Propanoyl-CoA <=> (S)-Methylmalonyl-CoA. Reaction R01859. No gene is listed for this step.
8. (S)-Methylmalonyl-CoA <=> (R)-Methylmalonyl-CoA. (R)-Methylmalonyl-CoA <=> (S)-Methylmalonyl-CoA (R02765, EC 5.1.99.1). Catalysed by methylmalonyl-CoA/ethylmalonyl-CoA epimerase: mce (J8C02_09270).
9. (R)-Methylmalonyl-CoA <=> Succinyl-CoA (R00833, EC 5.4.99.2). Catalysed by methylmalonyl-CoA mutase, N-terminal domain: J8C02_01775, J8C02_02730; methylmalonyl-CoA mutase, C-terminal domain: J8C02_00275.
10. Succinyl-CoA <=> Succinate. Reaction R00406. No gene is listed for this step.
11. Succinate <=> Fumarate. Reaction R02164 (sdhA, sdhB, J8C02_02705), as in step 8 of reaction sequence 3.
12. Fumarate <=> (S)-Malate. Reaction R01082 (J8C02_08350, J8C02_01650), as in step 9 of reaction sequence 3.
13. (S)-Malate <=> L-Malyl-CoA. Reaction R00406. No gene is listed for this step.
14. L-Malyl-CoA <=> Acetyl-CoA + Glyoxylate. Reaction R00473. No gene is listed for this step.
15. From the product of step 6: Propanoyl-CoA <=> L-erythro-3-Methylmalyl-CoA. Reaction R00934. No gene is listed for this step.
16. L-erythro-3-Methylmalyl-CoA <=> 2-Methylfumaryl-CoA. Reaction R05076. No gene is listed for this step.
17. 2-Methylfumaryl-CoA <=> 3-Methylfumaryl-CoA. Reaction R09283. No gene is listed for this step.
18. 3-Methylfumaryl-CoA <=> (3S)-Citramalyl-CoA. Reaction R09282. No gene is listed for this step.
19. (3S)-Citramalyl-CoA <=> Acetyl-CoA + Pyruvate. Reaction R00237. No gene is listed for this step.

## Reaction sequence 44 (genes listed for only part of it)
1. GTP <=> Formamidopyrimidine nucleoside triphosphate. Reaction R00428 (J8C02_00045), as in step 1 of reaction sequence 12.
2. Formamidopyrimidine nucleoside triphosphate <=> 2,5-Diaminopyrimidine nucleoside triphosphate. Reaction R05046 (J8C02_00045), as in step 2 of reaction sequence 12.
3. 2,5-Diaminopyrimidine nucleoside triphosphate <=> 2,5-Diamino-6-(5'-triphosphoryl-3',4'-trihydroxy-2'-oxopentyl)-amino-4-oxopyrimidine. Reaction R05048 (J8C02_00045), as in step 3 of reaction sequence 12.
4. 2,5-Diamino-6-(5'-triphosphoryl-3',4'-trihydroxy-2'-oxopentyl)-amino-4-oxopyrimidine <=> 7,8-Dihydroneopterin 3'-triphosphate. Reaction R04639 (J8C02_00045), as in step 4 of reaction sequence 12.
5. 7,8-Dihydroneopterin 3'-triphosphate <=> Dihydroneopterin phosphate. Reaction R04638. No gene is listed for this step.
6. Dihydroneopterin phosphate <=> 7,8-Dihydroneopterin. Reaction R04621. No gene is listed for this step.
- Alternative to steps 5-6: 7,8-Dihydroneopterin 3'-triphosphate <=> 7,8-Dihydroneopterin. 7,8-Dihydroneopterin 3'-triphosphate + 3 H2O <=> 7,8-Dihydroneopterin + 3 Orthophosphate (R04620, EC 3.1.3.1). Catalysed by alkaline phosphatase D: J8C02_03745.
7. 7,8-Dihydroneopterin <=> 6-(Hydroxymethyl)-7,8-dihydropterin. Reaction R03504. No gene is listed for this step.
8. 6-(Hydroxymethyl)-7,8-dihydropterin <=> 6-Hydroxymethyl-7,8-dihydropterin diphosphate. ATP + 6-(Hydroxymethyl)-7,8-dihydropterin <=> AMP + 6-Hydroxymethyl-7,8-dihydropterin diphosphate (R03503, EC 2.7.6.3). Catalysed by 2-amino-4-hydroxy-6-hydroxymethyldihydropteridine diphosphokinase: folK (J8C02_08480).
9. From the product of step 7: 6-(Hydroxymethyl)-7,8-dihydropterin <=> Dihydropteroate. 6-(Hydroxymethyl)-7,8-dihydropterin + 4-Aminobenzoate <=> Dihydropteroate + H2O (R03066, EC 2.5.1.15). Catalysed by dihydropteroate synthase: folP (J8C02_01600).
10. From the product of step 8: 6-Hydroxymethyl-7,8-dihydropterin diphosphate <=> Dihydropteroate. 6-Hydroxymethyl-7,8-dihydropterin diphosphate + 4-Aminobenzoate <=> Diphosphate + Dihydropteroate (R03067, EC 2.5.1.15). Catalysed by dihydropteroate synthase: folP.
11. Dihydropteroate <=> Dihydrofolate. ATP + Dihydropteroate + L-Glutamate <=> ADP + Orthophosphate + Dihydrofolate (R02237, EC 6.3.2.12, 6.3.2.17). Catalysed by dihydrofolate synthase / folylpolyglutamate synthase: J8C02_02540.
12. Dihydrofolate <=> Tetrahydrofolate. Reaction R00936 or R00939. No gene is listed for this step.

## Reaction sequence 45 (genes listed for only part of it)
1. 5-Phospho-alpha-D-ribose 1-diphosphate <=> 1-(5-Phospho-D-ribosyl)-ATP. 1-(5-Phospho-D-ribosyl)-ATP + Diphosphate <=> ATP + 5-Phospho-alpha-D-ribose 1-diphosphate (R01071, EC 2.4.2.17). Catalysed by ATP phosphoribosyltransferase: J8C02_07520; ATP phosphoribosyltransferase regulatory subunit: J8C02_08615.
2. 1-(5-Phospho-D-ribosyl)-ATP <=> Phosphoribosyl-AMP. 1-(5-Phospho-D-ribosyl)-ATP + H2O <=> Phosphoribosyl-AMP + Diphosphate (R04035, EC 3.6.1.31). Catalysed by phosphoribosyl-AMP cyclohydrolase / phosphoribosyl-ATP pyrophosphohydrolase: J8C02_04945.
3. Phosphoribosyl-AMP <=> 5-(5-Phospho-D-ribosylaminoformimino)-1-(5-phosphoribosyl)-imidazole-4-carboxamide. Phosphoribosyl-AMP + H2O <=> 5-(5-Phospho-D-ribosylaminoformimino)-1-(5-phosphoribosyl)-imidazole-4-carboxamide (R04037, EC 3.5.4.19). Catalysed by phosphoribosyl-AMP cyclohydrolase / phosphoribosyl-ATP pyrophosphohydrolase: J8C02_04945.
4. 5-(5-Phospho-D-ribosylaminoformimino)-1-(5-phosphoribosyl)-imidazole-4-carboxamide <=> N-(5'-Phospho-D-1'-ribulosylformimino)-5-amino-1-(5''-phospho-D-ribosyl)-4-imidazolecarboxamide (R04640, EC 5.3.1.16). Catalysed by phosphoribosylformimino-5-aminoimidazole carboxamide ribotide isomerase: hisA (J8C02_09560).
5. N-(5'-Phospho-D-1'-ribulosylformimino)-5-amino-1-(5''-phospho-D-ribosyl)-4-imidazolecarboxamide <=> D-erythro-1-(Imidazol-4-yl)glycerol 3-phosphate. N-(5'-Phospho-D-1'-ribulosylformimino)-5-amino-1-(5''-phospho-D-ribosyl)-4-imidazolecarboxamide + L-Glutamine <=> D-erythro-1-(Imidazol-4-yl)glycerol 3-phosphate + 1-(5'-Phosphoribosyl)-5-amino-4-imidazolecarboxamide + L-Glutamate (R04558, EC 4.3.2.10). Catalysed by imidazole glycerol-phosphate synthase subunit HisF: hisF (J8C02_10125); imidazole glycerol-phosphate synthase subunit HisH: hisH (J8C02_01340).
6. D-erythro-1-(Imidazol-4-yl)glycerol 3-phosphate <=> 3-(Imidazol-4-yl)-2-oxopropyl phosphate. D-erythro-1-(Imidazol-4-yl)glycerol 3-phosphate <=> 3-(Imidazol-4-yl)-2-oxopropyl phosphate + H2O (R03457, EC 4.2.1.19). Catalysed by imidazoleglycerol-phosphate dehydratase: hisB (J8C02_05660).
7. 3-(Imidazol-4-yl)-2-oxopropyl phosphate <=> L-Histidinol phosphate. L-Histidinol phosphate + 2-Oxoglutarate <=> 3-(Imidazol-4-yl)-2-oxopropyl phosphate + L-Glutamate (R03243, EC 2.6.1.9). Catalysed by histidinol-phosphate aminotransferase: hisC (J8C02_03080).
8. L-Histidinol phosphate <=> L-Histidinol. Reaction R03013. No gene is listed for this step.
9. L-Histidinol <=> L-Histidinal. L-Histidinol + NAD+ <=> L-Histidinal + NADH + H+ (R03012, EC 1.1.1.23). Catalysed by histidinol dehydrogenase: hisD (J8C02_09900).
10. L-Histidinal <=> L-Histidine. L-Histidinal + H2O + NAD+ <=> L-Histidine + NADH + H+ (R01163, EC 1.1.1.23). Catalysed by histidinol dehydrogenase: hisD.

## Reaction sequence 46 (genes listed for only part of it)
1. UDP-N-acetyl-alpha-D-glucosamine <=> UDP-3-O-(3-hydroxytetradecanoyl)-N-acetylglucosamine. (3R)-3-Hydroxytetradecanoyl-[acyl-carrier protein] + UDP-N-acetyl-alpha-D-glucosamine <=> Acyl-carrier protein + UDP-3-O-(3-hydroxytetradecanoyl)-N-acetylglucosamine (R04567, EC 2.3.1.129). Catalysed by UDP-N-acetylglucosamine acyltransferase: lpxA (J8C02_05405).
2. UDP-3-O-(3-hydroxytetradecanoyl)-N-acetylglucosamine <=> UDP-3-O-(3-hydroxytetradecanoyl)-D-glucosamine. UDP-3-O-(3-hydroxytetradecanoyl)-N-acetylglucosamine + H2O <=> UDP-3-O-(3-hydroxytetradecanoyl)-D-glucosamine + Acetate (R04587, EC 3.5.1.108). Catalysed by UDP-3-O-[3-hydroxymyristoyl] N-acetylglucosamine deacetylase: J8C02_09465.
3. UDP-3-O-(3-hydroxytetradecanoyl)-D-glucosamine <=> UDP-2,3-bis(3-hydroxytetradecanoyl)glucosamine. UDP-3-O-(3-hydroxytetradecanoyl)-D-glucosamine + (3R)-3-Hydroxytetradecanoyl-[acyl-carrier protein] <=> UDP-2,3-bis(3-hydroxytetradecanoyl)glucosamine + Acyl-carrier protein (R04550, EC 2.3.1.191). Catalysed by UDP-3-O-[3-hydroxymyristoyl] glucosamine N-acyltransferase: lpxD (J8C02_05470), lpxD (J8C02_10245).
4. UDP-2,3-bis(3-hydroxytetradecanoyl)glucosamine <=> Lipid X. UDP-2,3-bis(3-hydroxytetradecanoyl)glucosamine + H2O <=> UMP + Lipid X (R04549, EC 3.6.1.54). Catalysed by UDP-2,3-diacylglucosamine hydrolase: lpxI (J8C02_00590).
5. UDP-2,3-bis(3-hydroxytetradecanoyl)glucosamine + Lipid X <=> Lipid A disaccharide. UDP-2,3-bis(3-hydroxytetradecanoyl)glucosamine + Lipid X <=> UDP + Lipid A disaccharide (R04606, EC 2.4.1.182). Catalysed by lipid-A-disaccharide synthase: lpxB (J8C02_03215).
6. Lipid A disaccharide <=> 2,3,2'3'-Tetrakis(3-hydroxytetradecanoyl)-D-glucosaminyl-1,6-beta-D-glucosamine 1,4'-bisphosphate. ATP + Lipid A disaccharide <=> ADP + 2,3,2'3'-Tetrakis(3-hydroxytetradecanoyl)-D-glucosaminyl-1,6-beta-D-glucosamine 1,4'-bisphosphate (R04657, EC 2.7.1.130). Catalysed by tetraacyldisaccharide 4'-kinase: lpxK (J8C02_10520).
7. 2,3,2'3'-Tetrakis(3-hydroxytetradecanoyl)-D-glucosaminyl-1,6-beta-D-glucosamine 1,4'-bisphosphate <=> 3-Deoxy-D-manno-octulosonyl-lipid IV(A). 2,3,2'3'-Tetrakis(3-hydroxytetradecanoyl)-D-glucosaminyl-1,6-beta-D-glucosamine 1,4'-bisphosphate + CMP-3-deoxy-D-manno-octulosonate <=> 3-Deoxy-D-manno-octulosonyl-lipid IV(A) + CMP (R04658, EC 2.4.99.12). Catalysed by 3-deoxy-D-manno-octulosonic-acid transferase: J8C02_05585.
8. 3-Deoxy-D-manno-octulosonyl-lipid IV(A) <=> KDO2-lipid IVA. 3-Deoxy-D-manno-octulosonyl-lipid IV(A) + CMP-3-deoxy-D-manno-octulosonate <=> KDO2-lipid IVA + CMP (R05074, EC 2.4.99.13). Catalysed by 3-deoxy-D-manno-octulosonic-acid transferase: J8C02_05585.
9. KDO2-lipid IVA <=> Lauroyl-KDO2-lipid IV(A). Dodecanoyl-[acyl-carrier protein] + KDO2-lipid IVA <=> Lauroyl-KDO2-lipid IV(A) + Acyl-carrier protein (R05146, EC 2.3.1.241). Catalysed by Kdo2-lipid IVA lauroyltransferase/acyltransferase: J8C02_06180.
10. Lauroyl-KDO2-lipid IV(A) <=> KDO2-lipid A. Reaction R05075. No gene is listed for this step.

## Reaction sequence 47 (genes listed for only part of it)
1. GTP <=> 2,5-Diamino-6-(5-phospho-D-ribosylamino)pyrimidin-4(3H)-one. GTP + 4 H2O <=> Formate + 2,5-Diamino-6-(5-phospho-D-ribosylamino)pyrimidin-4(3H)-one + 2 Orthophosphate (R00425, EC 3.5.4.25). Catalysed by GTP cyclohydrolase II: ribA (J8C02_11810); 3,4-dihydroxy 2-butanone 4-phosphate synthase / GTP cyclohydrolase II: ribB (J8C02_07745).
2. 2,5-Diamino-6-(5-phospho-D-ribosylamino)pyrimidin-4(3H)-one <=> 5-Amino-6-(5'-phosphoribosylamino)uracil. 2,5-Diamino-6-(5-phospho-D-ribosylamino)pyrimidin-4(3H)-one + H2O <=> 5-Amino-6-(5'-phosphoribosylamino)uracil + Ammonia (R03459, EC 3.5.4.26). Catalysed by diaminohydroxyphosphoribosylaminopyrimidine deaminase / 5-amino-6-(5-phosphoribosylamino)uracil reductase: ribD (J8C02_01290).
3. 5-Amino-6-(5'-phosphoribosylamino)uracil <=> 5-Amino-6-(5'-phospho-D-ribitylamino)uracil. 5-Amino-6-(5'-phospho-D-ribitylamino)uracil + NADP+ <=> 5-Amino-6-(5'-phosphoribosylamino)uracil + NADPH + H+ (R03458, EC 1.1.1.193). Catalysed by diaminohydroxyphosphoribosylaminopyrimidine deaminase / 5-amino-6-(5-phosphoribosylamino)uracil reductase: ribD.
4. 5-Amino-6-(5'-phospho-D-ribitylamino)uracil <=> 5-Amino-6-(1-D-ribitylamino)uracil. Reaction R07280. No gene is listed for this step.
5. New starting compound: D-Ribulose 5-phosphate <=> L-3,4-Dihydroxybutan-2-one 4-phosphate. D-Ribulose 5-phosphate <=> L-3,4-Dihydroxybutan-2-one 4-phosphate + Formate (R07281, EC 4.1.99.12). Catalysed by 3,4-dihydroxy 2-butanone 4-phosphate synthase / GTP cyclohydrolase II: ribB.
6. 5-Amino-6-(1-D-ribitylamino)uracil + L-3,4-Dihydroxybutan-2-one 4-phosphate <=> 6,7-Dimethyl-8-(D-ribityl)lumazine. 5-Amino-6-(1-D-ribitylamino)uracil + L-3,4-Dihydroxybutan-2-one 4-phosphate <=> 6,7-Dimethyl-8-(D-ribityl)lumazine + 2 H2O + Orthophosphate (R04457, EC 2.5.1.78). Catalysed by 6,7-dimethyl-8-ribityllumazine synthase: J8C02_05765.
7. 6,7-Dimethyl-8-(D-ribityl)lumazine <=> Riboflavin. 2 6,7-Dimethyl-8-(D-ribityl)lumazine <=> Riboflavin + 5-Amino-6-(1-D-ribitylamino)uracil (R00066, EC 2.5.1.9). Catalysed by riboflavin synthase: J8C02_09630.
8. Riboflavin <=> FMN. ATP + Riboflavin <=> ADP + FMN (R00549, EC 2.7.1.26). Catalysed by riboflavin kinase / FMN adenylyltransferase: J8C02_02520.
9. FMN <=> FAD. ATP + FMN <=> Diphosphate + FAD (R00161, EC 2.7.7.2). Catalysed by riboflavin kinase / FMN adenylyltransferase: J8C02_02520.

## Reaction sequence 48 (genes listed for only part of it)
1. L-Aspartate <=> 4-Phospho-L-aspartate. Reaction R00480 (J8C02_09050, J8C02_13010), as in step 1 of reaction sequence 18.
2. 4-Phospho-L-aspartate <=> L-Aspartate 4-semialdehyde. Reaction R02291 (asd), as in step 2 of reaction sequence 18.
3. L-Aspartate 4-semialdehyde <=> L-Homoserine. Reaction R01773 (J8C02_09520), as in step 3 of reaction sequence 18. Alternatively: Reaction R01775 (J8C02_09520), as in step 3 of reaction sequence 18.
4. L-Homoserine <=> O-Succinyl-L-homoserine. Succinyl-CoA + L-Homoserine <=> CoA + O-Succinyl-L-homoserine (R01777, EC 2.3.1.46). Catalysed by homoserine O-acetyltransferase/O-succinyltransferase: J8C02_13005.
5. O-Succinyl-L-homoserine <=> L-Cystathionine. O-Succinyl-L-homoserine + L-Cysteine <=> L-Cystathionine + Succinate (R03260, EC 2.5.1.48). Catalysed by cystathionine gamma-synthase: J8C02_00060.
6. From the product of step 3: L-Homoserine <=> O-Phospho-L-homoserine. Reaction R01771 (thrB), as in step 4 of reaction sequence 18.
7. O-Phospho-L-homoserine <=> L-Cystathionine. Reaction R13363. No gene is listed for this step.
8. L-Cystathionine <=> L-Homocysteine. Reaction R01286. No gene is listed for this step.
9. L-Homocysteine <=> L-Methionine. 5-Methyltetrahydrofolate + L-Homocysteine <=> Tetrahydrofolate + L-Methionine (R00946, EC 2.1.1.13). Catalysed by 5-methyltetrahydrofolate--homocysteine methyltransferase: metH (J8C02_13290); methionine synthase / methylenetetrahydrofolate reductase (NADH): J8C02_01075.

## Reaction sequence 49 (genes listed for only part of it)
1. Malonyl-[acyl-carrier protein] <=> Malonyl-[acp] methyl ester. Reaction R09543. No gene is listed for this step.
2. Malonyl-[acp] methyl ester <=> 3-Ketoglutaryl-[acp] methyl ester. Malonyl-[acp] methyl ester + Malonyl-[acyl-carrier protein] <=> 3-Ketoglutaryl-[acp] methyl ester + CO2 + Acyl-carrier protein (R10115, EC 2.3.1.179). Catalysed by 3-oxoacyl-[acyl-carrier-protein] synthase II: fabF.
3. 3-Ketoglutaryl-[acp] methyl ester <=> 3-Hydroxyglutaryl-[acp] methyl ester. 3-Ketoglutaryl-[acp] methyl ester + NADPH + H+ <=> 3-Hydroxyglutaryl-[acp] methyl ester + NADP+ (R10116, EC 1.1.1.100). Catalysed by 3-oxoacyl-[acyl-carrier protein] reductase: J8C02_01570, J8C02_04380, fabG, J8C02_12800.
4. 3-Hydroxyglutaryl-[acp] methyl ester <=> Enoylglutaryl-[acp] methyl ester. 3-Hydroxyglutaryl-[acp] methyl ester <=> Enoylglutaryl-[acp] methyl ester + H2O (R10117, EC 4.2.1.59). Catalysed by 3-hydroxyacyl-[acyl-carrier-protein] dehydratase: fabZ.
5. Enoylglutaryl-[acp] methyl ester <=> Glutaryl-[acp] methyl ester. Enoylglutaryl-[acp] methyl ester + NADPH + H+ <=> Glutaryl-[acp] methyl ester + NADP+ (R10118, EC 1.3.1.10). Catalysed by enoyl-[acyl-carrier protein] reductase I: J8C02_03775.
6. Glutaryl-[acp] methyl ester <=> 3-Ketopimeloyl-[acp] methyl ester. Glutaryl-[acp] methyl ester + Malonyl-[acyl-carrier protein] <=> 3-Ketopimeloyl-[acp] methyl ester + CO2 + Acyl-carrier protein (R10119, EC 2.3.1.179). Catalysed by 3-oxoacyl-[acyl-carrier-protein] synthase II: fabF.
7. 3-Ketopimeloyl-[acp] methyl ester <=> 3-Hydroxypimeloyl-[acp] methyl ester. 3-Ketopimeloyl-[acp] methyl ester + NADPH + H+ <=> 3-Hydroxypimeloyl-[acp] methyl ester + NADP+ (R10120, EC 1.1.1.100). Catalysed by 3-oxoacyl-[acyl-carrier protein] reductase: J8C02_01570, J8C02_04380, fabG, J8C02_12800.
8. 3-Hydroxypimeloyl-[acp] methyl ester <=> Enoylpimeloyl-[acp] methyl ester. 3-Hydroxypimeloyl-[acp] methyl ester <=> Enoylpimeloyl-[acp] methyl ester + H2O (R10121, EC 4.2.1.59). Catalysed by 3-hydroxyacyl-[acyl-carrier-protein] dehydratase: fabZ.
9. Enoylpimeloyl-[acp] methyl ester <=> Pimeloyl-[acyl-carrier protein] methyl ester. Enoylpimeloyl-[acp] methyl ester + NADPH + H+ <=> Pimeloyl-[acyl-carrier protein] methyl ester + NADP+ (R10122, EC 1.3.1.10). Catalysed by enoyl-[acyl-carrier protein] reductase I: J8C02_03775.
10. Pimeloyl-[acyl-carrier protein] methyl ester <=> Pimeloyl-[acyl-carrier protein]. Reaction R09725. No gene is listed for this step.

## Reaction sequence 50 (genes listed for only part of it)
1. L-Glutamyl-tRNA(Glu) <=> (S)-4-Amino-5-oxopentanoate. Reaction R04109 (J8C02_07390, J8C02_13060), as in step 2 of reaction sequence 7.
2. (S)-4-Amino-5-oxopentanoate <=> 5-Aminolevulinate. Reaction R02272 (hemL), as in step 3 of reaction sequence 7.
3. 5-Aminolevulinate <=> Porphobilinogen. Reaction R00036 (hemB), as in step 4 of reaction sequence 7.
4. Porphobilinogen <=> Hydroxymethylbilane. Reaction R00084 (hemC), as in step 5 of reaction sequence 7.
5. Hydroxymethylbilane <=> Uroporphyrinogen III. Reaction R03165 (J8C02_06265), as in step 6 of reaction sequence 7.
6. Uroporphyrinogen III <=> Coproporphyrinogen III. Reaction R03197 (hemE), as in step 7 of reaction sequence 7.
7. Coproporphyrinogen III <=> Coproporphyrin III. Coproporphyrinogen III + 3 Oxygen <=> Coproporphyrin III + 3 Hydrogen peroxide (R04178, EC 1.3.3.15). Catalysed by protoporphyrinogen/coproporphyrinogen III oxidase: J8C02_12825.
8. Coproporphyrin III <=> Fe-coproporphyrin III. Fe-coproporphyrin III + 2 H+ <=> Coproporphyrin III + Fe2+ (R11329, EC 4.99.1.9). Catalysed by protoporphyrin/coproporphyrin ferrochelatase: hemH.
9. Fe-coproporphyrin III <=> Heme. Reaction R11522. No gene is listed for this step.

## Reaction sequence 51 (genes listed for only part of it)
1. D-Glyceraldehyde 3-phosphate + Pyruvate <=> 1-Deoxy-D-xylulose 5-phosphate. Reaction R05636. No gene is listed for this step.
2. 1-Deoxy-D-xylulose 5-phosphate <=> 2-C-Methyl-D-erythritol 4-phosphate. 2-C-Methyl-D-erythritol 4-phosphate + NADP+ <=> 1-Deoxy-D-xylulose 5-phosphate + NADPH + H+ (R05688, EC 1.1.1.267). Catalysed by 1-deoxy-D-xylulose-5-phosphate reductoisomerase: J8C02_09760.

The pathway described above: Metabolic pathways - Chloracidobacterium sp. MS 40/45
KEGG pathway chlo01100
